Beta oxidation of di-unsaturated fatty acids (n-6) (peroxisomal) in Homo sapiens
Subsystem of blankName (saracardoso/Metabolic_Models), a genome-scale metabolic model of Homo sapiens. It holds 19 reactions and 11 genes.

1. MAR03301, EC 1.3.3.6
   linoleoyl-CoA + O2 -> H2O2 + trans,cis,cis-2,9,12-octadecatrienoyl-CoA  (peroxisome)
   Genes: ACOX3 or ACOX1
   Evidence: PMID 8973539, 10407780, 11356167

2. MAR03302, EC 4.2.1.17
   H2O + trans,cis,cis-2,9,12-octadecatrienoyl-CoA -> (3S)-3-hydroxylinoleoyl-CoA  (peroxisome)
   Genes: HADHA and EHHADH and ECI1 and ECI2
   Evidence: PMID 9920399, 10407780, 7923814, 9568246

3. MAR03304, EC 1.1.1.35, 1.1.1.211
   (3S)-3-hydroxylinoleoyl-CoA + NAD+ -> 3-oxolinoleoyl-CoA + H+ + NADH  (peroxisome)
   Genes: ACAA1 and EHHADH and HSD17B4
   Evidence: PMID 7846063

4. MAR03305, EC 2.3.1.16
   3-oxolinoleoyl-CoA + CoA -> acetyl-CoA + cis,cis-palmito-7,10-dienoyl-CoA  (peroxisome)
   Genes: ACAA1 and MYO5B
   Evidence: PMID 10407780, 9920399, 7923814, 9568246

5. MAR03306, EC 1.3.3.6
   cis,cis-palmito-7,10-dienoyl-CoA + O2 -> H2O2 + trans,cis,cis-2,7,10-hexadecatrienoyl-CoA  (peroxisome)
   Genes: ACOX3 or ACOX1
   Evidence: PMID 8973539, 10407780, 11356167 Closed in the default model.

6. MAR03307, EC 4.2.1.17
   H2O + trans,cis,cis-2,7,10-hexadecatrienoyl-CoA -> (3S)-3-hydroxy-cis,cis-palmito-7,10-dienoyl-CoA  (peroxisome)
   Genes: HADHA and EHHADH and ECI1 and ECI2
   Evidence: PMID 9920399, 9568246, 7923814, 10407780, 7775433, 10407780

7. MAR03309, EC 1.1.1.35, 1.1.1.211
   (3S)-3-hydroxy-cis,cis-palmito-7,10-dienoyl-CoA + NAD+ -> 3-oxo-cis,cis-7,10-hexadecadienoyl-CoA + H+ + NADH  (peroxisome)
   Genes: ACAA1 and EHHADH and HSD17B4
   Evidence: PMID 10407780, 7775433

8. MAR03310, EC 2.3.1.16
   3-oxo-cis,cis-7,10-hexadecadienoyl-CoA + CoA -> acetyl-CoA + cis,cis-myristo-5,8-dienoyl-CoA  (peroxisome)
   Genes: ACAA1 and MYO5B
   Evidence: PMID 10407780, 9568246, 7923814, 9920399, 7775433, 10407780

9. MAR03311, EC 1.3.3.6
   cis,cis-myristo-5,8-dienoyl-CoA + O2 -> H2O2 + trans-2-cis,cis-5,8-tetradecatrienoyl-CoA  (peroxisome)
   Genes: ACOX3 or ACOX1
   Evidence: PMID 8973539, 10407780, 11356167

10. MAR03312, EC 4.2.1.17
   H2O + trans-2-cis,cis-5,8-tetradecatrienoyl-CoA -> 3(S)-hydroxy-(5Z,8Z)-tetradecadienoyl-CoA  (peroxisome)
   Genes: HADHA and EHHADH and ECI1 and ECI2
   Evidence: PMID 9920399, 10407780, 7923814, 9568246

11. MAR03314, EC 1.1.1.35, 1.1.1.211
   3(S)-hydroxy-(5Z,8Z)-tetradecadienoyl-CoA + NAD+ -> 3-oxo-cis,cis-5,8-tetradecadienoyl-CoA + H+ + NADH  (peroxisome)
   Genes: ACAA1 and EHHADH and HSD17B4
   Evidence: PMID 11451959

12. MAR03315, EC 2.3.1.16
   3-oxo-cis,cis-5,8-tetradecadienoyl-CoA + CoA -> acetyl-CoA + cis,cis-3,6-dodecadienoyl-CoA  (peroxisome)
   Genes: ACAA1 and MYO5B
   Evidence: PMID 10407780, 9920399, 7923814, 9568246

13. MAR03316, EC 5.3.3.8
   cis,cis-3,6-dodecadienoyl-CoA -> trans,cis-lauro-2,6-dienoyl-CoA  (peroxisome)
   Genes: HADHA and EHHADH and ECI1 and ECI2
   Evidence: PMID 10407780

14. MAR03317, EC 4.2.1.17
   H2O + trans,cis-lauro-2,6-dienoyl-CoA -> (3S)-3-hydroxydodec-cis-6-enoyl-CoA  (peroxisome)
   Genes: HADHA and EHHADH and ECI1 and ECI2
   Evidence: PMID 9920399, 10407780, 7923814, 9568246

15. MAR03319, EC 1.1.1.35, 1.1.1.211
   (3S)-3-hydroxydodec-cis-6-enoyl-CoA + NAD+ -> 3-oxolaur-6-cis-enoyl-CoA + H+ + NADH  (peroxisome)
   Genes: ACAA1 and EHHADH and HSD17B4

16. MAR03320, EC 2.3.1.16
   3-oxolaur-6-cis-enoyl-CoA + CoA -> 4-cis-decenoyl-CoA + acetyl-CoA  (peroxisome)
   Genes: ACAA1 and MYO5B
   Evidence: PMID 7923814, 9920399, 10407780, 9568246

17. MAR03321, EC 1.3.3.6
   4-cis-decenoyl-CoA -> 2-trans-4-cis-decadienoyl-CoA + 2 H+  (peroxisome)
   Genes: ACOX3 or ACOX1
   Evidence: PMID 8973539, 10407780, 11356167 Closed in the default model.

18. MAR03322, EC 1.3.1.34
   2-trans-4-cis-decadienoyl-CoA + H+ + NADH -> NAD+ + trans-3-decenoyl-CoA  (peroxisome)
   Genes: DECR1 or DECR2
   Evidence: PMID 7775433, 11356164

19. MAR03323, EC 5.3.3.8
   (2E)-decenoyl-CoA <-> trans-3-decenoyl-CoA  (peroxisome)
   Genes: HADHA and EHHADH and ECI1 and ECI2